One subsystem of Path2Models BMID000000142241, a genome-scale metabolic model of Leptospirillum ferriphilum (strain ML-04): 9 reactions and 9 genes.
The model assigns no subsystems; reactions are grouped by the KEGG pathway of their KEGG reaction, so a group may be only a fragment of its pathway. Arrows are two-way because the pipeline did not curate directions.

reaction | equation | compartment | EC | gene rule | PMID
glycine oxidase | 2-iminoacetate <-> glycine | intracellular | 1.4.3.19 | LFML04_1456 | -
L-cysteine:[ThiI] sulfurtransferase | L-cysteine zwitterion + [Enzyme]-cysteine <-> L-alanine zwitterion + [Enzyme]-S-sulfanylcysteine | intracellular | 2.8.1.7 | LFML04_0483 or LFML04_0651 | -
ATP:4-amino-2-methyl-5-phosphomethylpyrimidine phosphotransferase | 2-Methyl-4-amino-5-hydroxymethylpyrimidine diphosphate + ADP <-> ATP + 4-amino-2-methyl-5-phosphonatomethylpyrimidine(2-) | intracellular | 2.7.4.7 | LFML04_0106 | -
ATP:4-amino-5-hydroxymethyl-2-methylpyrimidine 5-phosphotransferase | H(+) + ADP + 4-amino-2-methyl-5-phosphonatomethylpyrimidine(2-) <-> ATP + 4-amino-5-hydroxymethyl-2-methylpyrimidine | intracellular | 2.7.1.49 | LFML04_0106 | -
R03472 | 4-amino-5-hydroxymethyl-2-methylpyrimidine <-> 5-amino-1-(5-phosphonato-D-ribosyl)imidazol-3-ium | intracellular | - | LFML04_1037 | -
2-methyl-4-amino-5-hydroxymethylpyrimidine-diphosphate:4-methyl-5-(2-phosphoethyl)-thiazole 2-methyl-4-aminopyridine-5-methenyltransferase | H(+) + 2-Methyl-4-amino-5-hydroxymethylpyrimidine diphosphate + 4-methyl-5-(2-phosphonatooxyethyl)thiazole(2-) <-> diphosphate(3-) + thiamine(1+) monophosphate(2-) | intracellular | 2.5.1.3 | LFML04_0104 or LFML04_1524 | -
ATP:thiamin-phosphate phosphotransferase | ATP + thiamine(1+) monophosphate(2-) <-> ADP + Thiamine diphosphate | intracellular | 2.7.4.16 | LFML04_0143 | -
Thiamin diphosphate phosphohydrolase | H2O + Thiamine diphosphate <-> H(+) + thiamine(1+) monophosphate(2-) + phosphate | intracellular | 3.6.1.15 | LFML04_0143 | -
1-Deoxy-D-xylulose-5-phosphate pyruvate-lyase (carboxylating) | H(+) + pyruvate + D-glyceraldehyde 3-phosphate <-> CO(2) + 1-deoxy-D-xylulose 5-phosphate(2-) | intracellular | 2.2.1.7 | LFML04_0922 | -

Subsystem: Thiamine metabolism